Pentose phosphate pathway in an organism or community that the file does not name
Subsystem of ModelinRefCondition_2pglyc_c (bgoli/cbmpy-dev), a genome-scale metabolic model of an organism or community that the file does not name. It holds 12 reactions.
The model file names no subsystems; reactions are grouped by the subsystem or pathway that their identifiers have in BiGG, VMH, KEGG or MetaCyc, so a group may be only a fragment of its pathway.

1. beta-D-Glucose-6-phosphate_NADP+ 1-oxoreductase, EC 1.1.1.363, 1.1.1.49
   D-Glucose 6-phosphate + NADP+ => H+ + NADPH + 6-phospho-D-glucono-1,5-lactone  (cytosol)

2. 6-phosphogluconolactonase, EC 3.1.1.31
   H2O + 6-phospho-D-glucono-1,5-lactone => H+ + 6-Phospho-D-gluconate  (cytosol)

3. phosphogluconate dehydrogenase, EC 1.1.1.351, 1.1.1.44
   NADP+ + 6-Phospho-D-gluconate => CO2 + NADPH + D-Ribulose 5-phosphate  (cytosol)

4. ribose-5-phosphate isomerase, EC 5.3.1.6
   alpha-D-Ribose 5-phosphate <=> D-Ribulose 5-phosphate  (cytosol)

5. ribulose 5-phosphate 3-epimerase, EC 5.1.3.1
   D-Ribulose 5-phosphate <=> D-Xylulose 5-phosphate  (cytosol)

6. transketolase, EC 2.2.1.1
   alpha-D-Ribose 5-phosphate + D-Xylulose 5-phosphate <=> Glyceraldehyde 3-phosphate + Sedoheptulose 7-phosphate  (cytosol)

7. transaldolase, EC 2.2.1.2
   Glyceraldehyde 3-phosphate + Sedoheptulose 7-phosphate <=> D-Erythrose 4-phosphate + D-Fructose 6-phosphate  (cytosol)

8. Sedoheptulose 1,7-bisphosphate D-glyceraldehyde-3-phosphate-lyase, EC 4.1.2, 4.1.2.13
   Sedoheptulose 1,7-bisphosphate <=> D-Erythrose 4-phosphate + Dihydroxyacetone phosphate  (cytosol)

9. transketolase(2), EC 2.2.1.1
   D-Erythrose 4-phosphate + D-Xylulose 5-phosphate <=> Glyceraldehyde 3-phosphate + D-Fructose 6-phosphate  (cytosol)

10. phosphofructokinase (s7p), EC 2.7.1, 2.7.1.11
   ATP + Sedoheptulose 7-phosphate => ADP + H+ + Sedoheptulose 1,7-bisphosphate  (cytosol)

11. sedoheptulose-bisphosphatase, EC 3.1.3.11, 3.1.3.37
   H2O + Sedoheptulose 1,7-bisphosphate => Phosphate + Sedoheptulose 7-phosphate  (cytosol)

12. glucose 6-phosphate dehydrogenase
   D-Glucose 6-phosphate + NADP+ => H+ + NADPH + 6-phospho-D-glucono-1,5-lactone  (cytosol)